SRR9206496.asm1 (Gibbons-Lab/2021_microbiome_course_data): Reactions with no subsystem
Organism: an organism or community that the file does not name
45 reactions and 34 genes.

1. Aryl alcohol dehydrogenase (AALDH)
   NADH + Phenylacetaldehyde ⇌ NAD+ + Phenylethyl alcohol  (cytosol)
   Genes: k141_96_82

2. Phosphoadenylyl selenate reductase  thioredoxin (ADSELR)
   3'-Phosphoadenylylselenate + Reduced thioredoxin → 2 H+ + Adenosine 3',5'-bisphosphate + Selenite + Oxidized thioredoxin  (cytosol)
   Genes: k141_126_45 or k141_47_130

3. Phosphomethylpyrimidine synthase (AHMMPS2)
   5-amino-1-(5-phospho-D-ribosyl)imidazole + S-Adenosyl-L-methionine → 4-Amino-2-methyl-5-phosphomethylpyrimidine + Carbon monoxide + 5'-Deoxyadenosine + Formate + H+ + L-Methionine  (cytosol)
   Genes: k141_50_160

4. 4-amino-5-hydroxymethyl-2-methylpyrimidine 5-phosphotransferase (ATP) (AHMMPDPT)
   4-Amino-2-methyl-5-phosphomethylpyrimidine + ATP → 2-Methyl-4-amino-5-hydroxymethylpyrimidine diphosphate + ADP + H+  (cytosol)

5. Biomass reaction (Growth)
   0.000223 10-Formyltetrahydrofolate + 0.513689 L-Alanine + 0.000223 S-Adenosyl-L-methionine + 0.295792 L-Arginine + 0.241055 L-Asparagine + 0.241055 L-Aspartate + 54.1248 ATP + 0.005205 Calcium + 0.005205 Chloride + 0.000576 CoA + 0.0001 Co2+ + 0.133508 CTP + 0.000709 Copper + 0.09158 L-Cysteine + 0.026166 DATP + 0.027017 DCTP + 0.027017 DGTP + 0.026166 DTTP + 0.000223 FAD + 0.006715 Fe2+ + 0.007808 Iron (Fe3+) + 0.26316 L-Glutamine + 0.26316 L-Glutamate + 0.612638 Glycine + 0.215096 GTP + 48.6015 H2O + 0.094738 L-Histidine + 0.290529 L-Isoleucine + 0.195193 Potassium + 0.450531 L-Leucine + 0.343161 L-Lysine + 0.153686 L-Methionine + 0.008675 Magnesium + 0.000223 5,10-Methylenetetrahydrofolate + 0.000691 Manganese + 0.0001 Menaquinol 8 + 0.001831 NAD+ + 0.000447 NADP+ + 0.185265 L-Phenylalanine + 0.221055 L-Proline + 0.000223 Pyridoxal 5'-phosphate + 0.000223 Riboflavin C17H20N4O6 + 0.215792 L-Serine + 0.004338 Sulfate + 0.000223 5,6,7,8-Tetrahydrofolate + 0.000223 Thiamine diphosphate + 0.253687 L-Threonine + 0.056843 L-Tryptophan + 0.137896 L-Tyrosine + 0.1 Undecaprenyl-diphospho-N-acetylmuramoyl-(N-acetylglucosamine)-L-ala-D-glu-meso-2,6-diaminopimeloyl-D-ala-D-ala + 0.144104 UTP + 0.423162 L-Valine + 0.000341 Zinc → 53.95 ADP + 53.95 H+ + 53.9457 Phosphate + 0.773903 Diphosphate  (cytosol)

6. Anthranilate synthase (NH3) (ANSN)
   Chorismate + Ammonia → Anthranilate + H2O + Pyruvate  (cytosol)
   Genes: k141_130_4 and k141_130_5

7. Pyruvate acetaldehydetransferase (decarboxylating) (ACLSa_1)
   2 H+ + Pyruvate + Thiamine diphosphate → 2-(alpha-Hydroxyethyl)thiamine diphosphate + CO2  (cytosol)
   Genes: k141_159_243 and k141_41_42

8. 2-aceto-2-hydroxybutanoate synthase (ACHBS2)
   2-(alpha-Hydroxyethyl)thiamine diphosphate + 2-Oxobutanoate → (S)-2-Aceto-2-hydroxybutanoate + H+ + Thiamine diphosphate  (cytosol)
   Genes: k141_159_243 and k141_41_42

9. PDC
   2-(alpha-Hydroxyethyl)thiamine diphosphate ⇌ Acetaldehyde + Thiamine diphosphate  (cytosol)

10. Acetolactate synthase (ACLSb_1)
   2-(alpha-Hydroxyethyl)thiamine diphosphate + Pyruvate → (S)-2-Acetolactate + H+ + Thiamine diphosphate  (cytosol)
   Genes: k141_159_243 and k141_41_42

11. L-alanine dehydrogenase (ALAD_L2)
   2 H+ + NADH + Ammonia + Pyruvate → L-Alanine + H2O + NAD+  (cytosol)
   Genes: k141_1_166

12. L-aspartate oxidase (deaminating; oxaloacetate) (ASPO5_2)
   L-Aspartate + H2O + O2 → Hydrogen peroxide + H+ + Ammonia + Oxaloacetate  (cytosol)
   Genes: k141_101_70

13. Catalase  periplasm (CATpp)
   2 Hydrogen peroxide → 2 H2O + O2  (periplasm)
   Genes: k141_159_11

14. CTP synthase (NH3) (CTPS1_2)
   ATP + Ammonia + UTP → ADP + CTP + H+ + Phosphate  (cytosol)
   Genes: k141_32_66

15. FGFT
   N2-Formyl-N1-(5-phospho-D-ribosyl)glycinamide + 2 H+ + 5,6,7,8-Tetrahydrofolate → N1-(5-Phospho-D-ribosyl)glycinamide + H2O + 5,10-Methenyltetrahydrofolate  (cytosol)
   Genes: k141_144_55 or k141_50_103

16. Flavodoxin reductase (NADPH) (FLDR), EC 1.19.1.1
   Flavodoxin (oxidized) - obsolete + H+ + NADPH → Flavodoxin (reduced) - obsolete + NADP+  (cytosol)
   Genes: k141_130_20 or k141_35_31

17. Aldose 1 epimerase (GALM)
   D-Galactose ⇌ Alpha D galactose  (cytosol)
   Genes: k141_79_14

18. Galactokinase (GALK2)
   Alpha D galactose + ATP → ADP + Alpha-D-Galactose 1-phosphate + H+  (cytosol)
   Genes: k141_79_12

19. Glutamine synthetase (GLNS_1)
   ATP + L-Glutamate + Ammonia → ADP + L-Glutamine + Phosphate  (cytosol)
   Genes: k141_158_100 or k141_32_7

20. Glutamyl tRNA synthetase (GLUTRS_2)
   ATP + L-Glutamate + TRNA (Glu) → AMP + L-Glutamyl-tRNA(Glu) + Diphosphate  (cytosol)
   Genes: k141_77_15

21. Histidinol dehydrogenase (HISTDa_1)
   L-Histidinol + NAD+ → 2 H+ + L-Histidinal + NADH  (cytosol)
   Genes: k141_126_63

22. Histidinal dehydrogenase (HISTDb_1)
   H2O + L-Histidinal + NAD+ → H+ + L-Histidine + NADH  (cytosol)
   Genes: k141_126_63

23. Hydroxymethylbilane synthase (HMBS_1)
   H2O + 4 Porphobilinogen → 4 H+ + Hydroxymethylbilane + 4 Ammonia  (cytosol)

24. 2C-methyl-D-erythritol 2,4 cyclodiphosphate dehydratase (FRDX) (MECDPDH3_syn)
   2-C-methyl-D-erythritol 2,4-cyclodiphosphate + 2 Reduced ferredoxin + H+ → 2 Oxidized ferredoxin + 1-hydroxy-2-methyl-2-(E)-butenyl 4-diphosphate + H2O  (cytosol)
   Genes: k141_37_2

25. NADH peroxidase (NADHPO), EC 1.11.1.1
   Hydrogen peroxide + H+ + NADH → 2 H2O + NAD+  (cytosol)
   Genes: k141_120_7 or (k141_121_52 and k141_121_53)

26. NADH oxidase (NOX), EC 1.6.3.1, 1.6.3.3
   H+ + NADH + O2 → Hydrogen peroxide + NAD+  (cytosol)
   Genes: k141_120_7

27. Naphthoate synthase a (NPHSa)
   H+ + O-Succinylbenzoyl-CoA → 1,4-Dihydroxy-2-naphthoyl-CoA + H2O  (cytosol)
   Genes: k141_140_22

28. Naphthoate synthase b (NPHSb)
   1,4-Dihydroxy-2-naphthoyl-CoA + H2O → CoA + 1,4-Dihydroxy-2-naphthoate + H+  (cytosol)

29. Pyrodoxine-5-phosphate synthase a (PDX5PSa)
   NAD+ + O-Phospho-4-hydroxy-L-threonine → 2-Amino-3-oxo-4-phosphonooxybutyrate + H+ + NADH  (cytosol)
   Genes: k141_94_78

30. Pyrodoxine-5-phosphate synthase b (PDX5PSb)
   2-Amino-3-oxo-4-phosphonooxybutyrate + H+ → 3-Amino-2-oxopropyl phosphate + CO2  (cytosol)

31. Pyrodoxine-5-phosphate synthase c (PDX5PSc)
   3-Amino-2-oxopropyl phosphate + 1-deoxy-D-xylulose 5-phosphate ⇌ 2 H2O + H+ + Pyridoxine 5'-phosphate + Phosphate  (cytosol)
   Genes: k141_56_84

32. Prenyl transferase (PREN)
   Farnesyl diphosphate + 4 Isopentenyl diphosphate → All-trans-Heptaprenyl diphosphate + 4 Diphosphate  (cytosol)
   Genes: k141_70_6

33. Tryptophan synthase (TRPS3_1)
   C'-(3-Indolyl)-glycerol 3-phosphate → Glyceraldehyde 3-phosphate + Indole  (cytosol)
   Genes: k141_130_3 and k141_130_9

34. Tryptophan synthase (TRPS2_1)
   Indole + L-Serine ⇌ H2O + L-Tryptophan  (cytosol)
   Genes: k141_130_3 and k141_130_9

35. Aromatic amino acid aminotransferase phenylalanine (araphe3)
   Indolepyruvate + L-Phenylalanine ⇌ Phenylpyruvate + L-Tryptophan  (cytosol)
   Genes: k141_73_11

36. Aromatic amino acid aminotransferase phenylalanine (araphe1)
   4-Methyl-2-oxopentanoate + L-Phenylalanine ⇌ L-Leucine + Phenylpyruvate  (cytosol)
   Genes: k141_73_11

37. Aromatic amino acid aminotransferase tryptophan (aratry1)
   4-Methyl-2-oxopentanoate + L-Tryptophan ⇌ Indolepyruvate + L-Leucine  (cytosol)
   Genes: k141_73_11

38. Aromatic amino acid aminotransferase tryptophan (aratry2)
   (S)-3-Methyl-2-oxopentanoate + L-Tryptophan ⇌ L-Isoleucine + Indolepyruvate  (cytosol)
   Genes: k141_73_11

39. Aromatic amino acid aminotransferase phenylalanine (araphe2)
   (S)-3-Methyl-2-oxopentanoate + L-Phenylalanine ⇌ L-Isoleucine + Phenylpyruvate  (cytosol)
   Genes: k141_73_11

40. Aromatic amino acid aminotransferase tyrosine (aratyr2)
   (S)-3-Methyl-2-oxopentanoate + L-Tyrosine ⇌ 3-(4-Hydroxyphenyl)pyruvate + L-Isoleucine  (cytosol)
   Genes: k141_73_11

41. Aromatic amino acid aminotransferase tyrosine (aratyr1)
   4-Methyl-2-oxopentanoate + L-Tyrosine ⇌ 3-(4-Hydroxyphenyl)pyruvate + L-Leucine  (cytosol)
   Genes: k141_73_11

42. Aromatic amino acid aminotransferase tyrosine (aratyr3)
   Phenylpyruvate + L-Tyrosine ⇌ 3-(4-Hydroxyphenyl)pyruvate + L-Phenylalanine  (cytosol)
   Genes: k141_73_11

43. Aromatic amino acid aminotransferase tyrosine (aratyr4)
   Indolepyruvate + L-Tyrosine ⇌ 3-(4-Hydroxyphenyl)pyruvate + L-Tryptophan  (cytosol)
   Genes: k141_73_11

44. Glycine oxidoreductase (NADH) (GOR1)
   Glyoxylate + 2 H+ + NADH + Ammonia → Glycine + H2O + NAD+  (cytosol)
   Genes: k141_1_166

45. Glycine oxidase (GOX)
   Glycine + H2O + O2 → Glyoxylate + Hydrogen peroxide + H+ + Ammonia  (cytosol)
   Genes: k141_50_159